Tryptophan metabolism in Streptococcus pneumoniae PCS8106
Subsystem of AGORA2 Streptococcus pneumoniae PCS8106, a genome-scale metabolic model of Streptococcus pneumoniae PCS8106, version 2.01. It holds 8 reactions and 11 genes.

1. anthranilate synthase (ANS), EC 4.1.3.27
   chorismate + L-glutamine → anthranilate + L-glutamate + proton + Pyruvate  (cytosol)
   Genes: 1159081.3.2024_2.peg or 1159081.3.2025_1.peg
   MetaNetX MNXR32743

2. anthranilate phosphoribosyltransferase (ANPRT), EC 2.4.2.18
   anthranilate + 5-Phospho-alpha-D-ribose 1-diphosphate → Diphosphate + N-(5-Phospho-D-ribosyl)anthranilate  (cytosol)
   Genes: 1159081.3.2023_5.peg
   MetaNetX MNXR68365

3. phosphoribosylanthranilate isomerase (PRAI), EC 5.3.1.24
   N-(5-Phospho-D-ribosyl)anthranilate ⇌ 1-(2-Carboxyphenylamino)-1-deoxy-D-ribulose 5-phosphate  (cytosol)
   Genes: 1159081.3.2021_6.peg
   MetaNetX MNXR4422

4. indole-3-glycerol-phosphate synthase (IGPS), EC 4.1.1.48
   1-(2-Carboxyphenylamino)-1-deoxy-D-ribulose 5-phosphate + proton → C-(3-Indolyl)-glycerol 3-phosphate + Carbon dioxide + Water  (cytosol)
   Genes: 1159081.3.2022_9.peg
   MetaNetX MNXR3091

5. tryptophan synthase (indoleglycerol phosphate) (TRPS1), EC 4.2.1.20
   C-(3-Indolyl)-glycerol 3-phosphate + L-serine → Glyceraldehyde 3-phosphate + Water + L-tryptophan  (cytosol)
   Genes: 1159081.3.2019_10.peg or 1159081.3.2020_11.peg
   MetaNetX MNXR7565

6. (1S,2R)-1-C-(indol-3-yl)glycerol 3-phosphate (TRPS3r), EC 4.2.1.20
   C-(3-Indolyl)-glycerol 3-phosphate ⇌ Glyceraldehyde 3-phosphate + Indole  (cytosol)
   Genes: PCS8106_RS08600 and PCS8106_RS08605
   MetaNetX MNXR9546

7. tryptophan synthase (indole) (TRPS2), EC 4.2.1.122, 4.2.1.20
   Indole + L-serine → Water + L-tryptophan  (cytosol)
   Genes: PCS8106_RS08605 and PCS8106_RS08600

8. anthranilate synthase 2 (ANS2), EC 4.1.3.27
   chorismate + Ammonium → anthranilate + Water + proton + Pyruvate  (cytosol)
   Genes: PCS8106_RS08630 and PCS8106_RS08625
   MetaNetX MNXR81688

Genes: 1159081.3.2023_5.peg, 1159081.3.2024_2.peg, 1159081.3.2025_1.peg, PCS8106_RS08630, PCS8106_RS08625, 1159081.3.2022_9.peg, 1159081.3.2021_6.peg, 1159081.3.2019_10.peg, 1159081.3.2020_11.peg, PCS8106_RS08605, PCS8106_RS08600